One subsystem of 904144.3 (emmamglass/Gardnerella_Pangenome), a genome-scale metabolic model of Gardnerella greenwoodii 101: 4 reactions and 3 genes.
The model file names no subsystems; reactions are grouped by the subsystem or pathway that their identifiers have in BiGG, VMH, KEGG or MetaCyc, so a group may be only a fragment of its pathway.
Gene identifiers with a prefix, such as gva:HMPREF0424_1043, appear to be sequence matches in KEGG and can belong to other species.

reaction | equation | compartment | EC | gene rule | PMID
Acetolactate Synthase | Pyruvate + H+ + 2-Oxobutyrate <=> CO2 + 2-Aceto-2-hydroxybutanoate | cytosol | 2.2.1.6 | gva:HMPREF0424_1043 | -
(S)-2-acetolactate pyruvate-lyase (carboxylating) | 2 Pyruvate + H+ => CO2 + (2S)-2-hydroxy-2-methyl-3-oxobutanoate | cytosol | 2.2.1.6, 4.1.3.18 | gva:HMPREF0424_1043 | -
(S)-2-Acetolactate methylmutase | (2S)-2-hydroxy-2-methyl-3-oxobutanoate <=> 2-Oxo-3-hydroxyisovalerate | cytosol | 1.1.1.86, 5.4.99.3 | - | -
Valine--Pyruvate Aminotransferase | Pyruvate + L-Valine <=> 3-Methyl-2-oxobutanoate + L-Alanine | cytosol | 2.6.1.66 | gva:HMPREF0424_1311 or gva:HMPREF0424_0819 | -

Genes: gva:HMPREF0424_1043, gva:HMPREF0424_1311, gva:HMPREF0424_0819

Subsystem: Valine, leucine and isoleucine biosynthesis